Valine, leucine, and isoleucine metabolism in Salmonella enterica subsp enterica serovar Typhi str ST0208
Subsystem of AGORA2 Salmonella enterica subsp enterica serovar Typhi str ST0208, a genome-scale metabolic model of Salmonella enterica subsp enterica serovar Typhi str ST0208, version 2.01. It holds 34 reactions and 38 genes.

- 2 isobutyryl-CoA(4-) + O2 => 2 2-Methylprop-2-enoyl-CoA + 2 H2O in the cytosol. acyl-CoA dehydrogenase (Isobutiryl-CoA) (EC 1.3.8.1), encoded by Y3W_RS0121880. MetaNetX MNXR428.
- L-2-aminoadipate(1-) + 3 ATP + L-cysteine + H2O + L-valine <=> 3 AMP + delta(L-2-Aminoadipyl)-L-cysteinyl-D-valine + 3 H+ + 3 Diphosphate in the cytosol. L-2-aminohexanedioate:L-cysteine:L-valine ligase (AMP-forming, valine-inverting), encoded by WP_001686912.1.
- L-leucine <=> (3R)-beta-Leucine in the cytosol. (2S)-alpha-Leucine 2,3-aminomutase, encoded by Y3W_RS0119385.
- (R)-2,3-Dihydroxy-3-methylbutanoate => 3-methyl-2-oxobutanoate + H2O in the cytosol. dihydroxy-acid dehydratase (2,3-dihydroxy-3-methylbutanoate) (EC 4.2.1.9), encoded by 1176487.3.1298.peg. MetaNetX MNXR68691.
- 3-Carboxy-3-hydroxy-4-methylpentanoate + CoA + H+ <=> 3-methyl-2-oxobutanoate + Acetyl-CoA + H2O in the cytosol. 3-methyl-2-oxobutanoate synthase (EC 2.3.3.13, 4.1.3.12), encoded by 1176487.3.739.peg. MetaNetX MNXR3135.
- 2-Oxoglutarate + L-valine <=> 3-methyl-2-oxobutanoate + L-glutamate in the cytosol. Valine Transaminase (EC 2.6.1.42, 2.6.1.6), encoded by 1176487.3.1297_18.peg. KEGG R01214; MetaNetX MNXR96230.
- Pyruvate + L-valine <=> 3-methyl-2-oxobutanoate + L-alanine in the cytosol. Valine-pyruvate aminotransferase, reversible (EC 2.6.1.66), encoded by 1176487.3.1855.peg. MetaNetX MNXR5342.
- 2-Oxoglutarate + L-isoleucine <=> 3-methyl-2-oxopentanoate + L-glutamate in the cytosol. Isoleucine Transaminase (EC 2.6.1.42), encoded by 1176487.3.1297_18.peg. Rhea 24804; KEGG R02199; MetaNetX MNXR96228.
- 3-methyl-2-oxopentanoate + CoA + NAD+ => 2-methylbutanoyl-CoA(4-) + CO2 + NADH in the cytosol. 2-oxoisovalerate dehydrogenase (acylating; 3-methyl-2-oxopentanoate) (EC 1.2.1.25), no gene assigned. MetaNetX MNXR79602.
- 2 2-methylbutanoyl-CoA(4-) + O2 => 2 2-methylcrotonoyl-CoA(4-) + 2 H2O in the cytosol. (S)-2-methylbutanoyl-CoA:oxygen 2,3-oxidoreductase (EC 1.3.8.1), encoded by Y3W_RS0121880. MetaNetX MNXR79601.
- 2-Oxoglutarate + L-leucine <=> 4-methyl-2-oxopentanoate + L-glutamate in the cytosol. Leucine Transaminase (EC 2.6.1.42, 2.6.1.6, 2.6.1.67), encoded by 1176487.3.1297_18.peg. Rhea 18324; KEGG R01090; MetaNetX MNXR96229.
- 4-methyl-2-oxopentanoate + CoA + NAD+ <=> CO2 + Isovaleryl-CoA + NADH in the cytosol. 2-oxoisovalerate dehydrogenase (acylating; 4-methyl-2-oxopentaoate) (EC 1.2.1.25), no gene assigned. MetaNetX MNXR3955.
- 3-hydroxy-2-methylpropanoate + NAD+ => 2-methyl-3-oxopropanoate + H+ + NADH in the cytosol. 3 hydroxyisobutyrate dehydrogenase (EC 1.1.1.31), encoded by Y3W_RS0112655 or Y3W_RS0106885. MetaNetX MNXR2960.
- D-erythro-3-Methylmalate + NAD+ => 2-Oxobutanoate + CO2 + NADH in the cytosol. (2R,3S)-3-methylmalate:NAD+ oxidoreductase, encoded by 1176487.3.738.peg.
- 2-Oxobutanoate + Hydroxy ethyl Thiamin diphosphate <=> (S)-2-Aceto-2-hydroxybutanoate + Thiamine diphosphate in the cytosol. (S)-2-Aceto-2-hydroxybutanoate pyruvate-lyase (carboxylating) (EC 2.2.1.6), encoded by 1176487.3.1295_6.peg or 1176487.3.1296_7.peg or 1176487.3.1588_6.peg or 1176487.3.1589_7.peg or 1176487.3.741_6.peg or 1176487.3.742_7.peg. MetaNetX MNXR79679.
- (S)-2-Aceto-2-hydroxybutanoate <=> (R)-3-Hydroxy-3-methyl-2-oxopentanoate in the cytosol. (S)-2-Aceto-2-hydroxybutanoate isomerase (EC 1.1.1.86, 5.4.99.3), encoded by (WP_000024943.1 or Y3W_RS0106510) or (WP_000024943.1 or Y3W_RS0106510). MetaNetX MNXR76597.
- (R)-2,3-Dihydroxy-3-methylpentanoate + NADP+ <=> (R)-3-Hydroxy-3-methyl-2-oxopentanoate + H+ + NADPH in the cytosol. (R)-2,3-Dihydroxy-3-methylpentanoate:NADP+ oxidoreductase (EC 1.1.1.86), encoded by (Y3W_RS0106510 or WP_000024943.1) or (Y3W_RS0106510 or WP_000024943.1). MetaNetX MNXR83171.
- (S)-2-Aceto-2-hydroxybutanoate + H+ + NADPH <=> (R)-2,3-Dihydroxy-3-methylpentanoate + NADP+ in the cytosol. ketol-acid reductoisomerase (2-Acetolactate) (EC 1.1.1.86), encoded by 1176487.3.1303.peg.
- (R)-2,3-Dihydroxy-3-methylpentanoate => 3-methyl-2-oxopentanoate + H2O in the cytosol. Dihydroxy-acid dehydratase (2,3-dihydroxy-3-methylpentanoate) (EC 4.2.1.9), encoded by 1176487.3.1298.peg. MetaNetX MNXR79704.
- H+ + Pyruvate + Thiamine diphosphate => CO2 + Hydroxy ethyl Thiamin diphosphate in the cytosol. pyruvatethiamin diphosphate acetaldehydetransferase (EC 2.2.1.6), encoded by Y3W_RS0109515 or ((Y3W_RS0106475 or Y3W_RS0103740 or Y3W_RS0107920 or WP_001750262.1) and (Y3W_RS0107915 or Y3W_RS0103735 or Y3W_RS0106470)) or (WP_000003851.1 or Y3W_RS0103925) or WP_000168445.1 or Y3W_RS0109515. MetaNetX MNXR73600.
- (S)-2-Acetolactate + Thiamine diphosphate <=> Hydroxy ethyl Thiamin diphosphate + Pyruvate in the cytosol. 2-Acetolactate pyruvate-lyase (carboxylating) (EC 2.2.1.6), encoded by 1176487.3.1295_6.peg or 1176487.3.1296_7.peg or 1176487.3.1588_6.peg or 1176487.3.1589_7.peg or 1176487.3.741_6.peg or 1176487.3.742_7.peg. MetaNetX MNXR70454.
- H+ + 2 Pyruvate => (S)-2-Acetolactate + CO2 in the cytosol. acetolactate synthase (EC 2.2.1.6), encoded by WP_000168445.1. MetaNetX MNXR68259.
- (S)-2-Acetolactate <=> 2-Oxo-3-hydroxyisovalerate in the cytosol. (S)-2-Acetolactate isomerase (EC 5.4.99.3, 1.1.1.86), encoded by 1176487.3.1303.peg. MetaNetX MNXR74397.
- (R)-2,3-Dihydroxy-3-methylbutanoate + NADP+ <=> 2-Oxo-3-hydroxyisovalerate + H+ + NADPH in the cytosol. ketol-acid reductoisomerase (2,3-dihydroxy-3-methylbutanoate) (EC 1.1.1.86), encoded by 1176487.3.1303.peg. MetaNetX MNXR74267.
- (R)-2,3-Dihydroxy-3-methylbutanoate + NADP+ <=> (S)-2-Acetolactate + H+ + NADPH in the cytosol. ketol-acid reductoisomerase (2,3-dihydroxy-3-methylbutanoate) (EC 1.1.1.86), encoded by 1176487.3.1303.peg. MetaNetX MNXR69294.
- S-Acetyldihydrolipoamide + Thiamine diphosphate => Hydroxy ethyl Thiamin diphosphate + lipoamide in the cytosol. Lipoamide synthase (EC 1.2.4.1), encoded by Y3W_RS0103925 or WP_000003851.1. MetaNetX MNXR79609.
- 3-Carboxy-2-hydroxy-4-methylpentanoate + NAD+ <=> 3-Carboxy-4-methyl-2-oxopentanoate + H+ + NADH in the cytosol. 3-isopropylmalate dehydrogenase (EC 1.1.1.85), encoded by 1176487.3.738.peg. MetaNetX MNXR3132.
- 3-Carboxy-4-methyl-2-oxopentanoate + H+ => 4-methyl-2-oxopentanoate + CO2 in the cytosol. 2-Oxo-4-methyl-3-carboxypentanoate decarboxylation (EC 1.1.1.85), no gene assigned. MetaNetX MNXR3962.
- 3-Carboxy-2-hydroxy-4-methylpentanoate <=> 2-Isopropylmaleate + H2O in the cytosol. 3-isopropylmalate dehydratase (EC 4.2.1.33), encoded by 1176487.3.736_16.peg or 1176487.3.737_15.peg. MetaNetX MNXR3134.
- 2-Isopropylmaleate + H2O <=> 3-Carboxy-3-hydroxy-4-methylpentanoate in the cytosol. 2-isopropylmalate hydratase (EC 4.2.1.33), encoded by 1176487.3.736_16.peg or 1176487.3.737_15.peg. MetaNetX MNXR3133.
- 2-methylacetoacetyl-CoA(4-) + CoA => Acetyl-CoA + Propanoyl-CoA in the cytosol. 2-Methylacetyl-CoA thiolase (EC 2.3.1.16), encoded by WP_001248124.1 or WP_000438778.1 or Y3W_RS0106880 or Y3W_RS0112660. MetaNetX MNXR342.
- L-erythro-3-Methylmalyl-CoA <=> H2O + H+ + Mesaconyl-CoA in the cytosol. (2R,3S)-2-methylmalyl-CoA hydro-lyase (2-methylfumaryl-CoA-forming), encoded by Y3W_RS0106885 or Y3W_RS0112655.
- CoA + NAD+ + Propanal => H+ + NADH + Propanoyl-CoA in the cytosol. methylmalonate-semialdehyde dehydrogenase (propanol) (EC 1.2.1.27), encoded by Y3W_RS0104955. MetaNetX MNXR3606.
- H+ + L-valine <=> CO2 + Isobutylamine in the cytosol. L-Valine carboxy-lyase, encoded by WP_001021059.1.